One subsystem of Rickettsia prowazekii str. Madrid E (ModelSEED/ProjectNotebooks), a genome-scale metabolic model of Rickettsia prowazekii str. Madrid E: 9 reactions and 7 genes.
The model file names no subsystems; reactions are grouped by the subsystem or pathway that their identifiers have in BiGG, VMH, KEGG or MetaCyc, so a group may be only a fragment of its pathway.

1. N-Succinyl-L-2,6-diaminoheptanedioate:2-ocoglytarate, EC 2.6.1.17
   N-Succinyl-L-2,6-diaminopimelate + 2-Oxoglutarate <-> N-Succinyl-L-2-amino-6-oxopimelate + L-Glutamate  (cytosol)
   Genes: GAP

2. Succinyl-CoA:2,3,4,5-tetrahydropyridine-2,6-dicarboxylate, EC 2.3.1.117
   Succinyl-CoA + H2O + tetrahydrodipicolinate <-> N-Succinyl-L-2-amino-6-oxopimelate + CoA  (cytosol)
   Genes: peg_187

3. N-Succinyl-LL-2,6-diaminoheptanedioate amidohydrolase, EC 3.5.1.18
   N-Succinyl-L-2,6-diaminopimelate + H2O <-> Succinate + LL-2,6-Diaminopimelate  (cytosol)
   Genes: peg_825

4. LL-2,6-Diaminoheptanedioate 2-epimerase, EC 5.1.1.7
   LL-2,6-Diaminopimelate <-> meso-2,6-Diaminopimelate  (cytosol)
   Genes: peg_400

5. meso-2,6-Diaminoheptanedioate carboxy-lyase, EC 4.1.1.20
   meso-2,6-Diaminopimelate + H+ -> L-Lysine + CO2  (cytosol)
   Genes: GAP

6. UDP-N-acetylmuramoyl-L-alanyl-D-glutamate:meso-2,6-, EC 6.3.2.13
   meso-2,6-Diaminopimelate + ATP + UDP-N-acetylmuramoyl-L-alanyl-D-glutamate -> UDP-N-acetylmuramoyl-L-alanyl-D-gamma-glutamyl-meso-2-6-diaminopimelate + Phosphate + H+ + ADP  (cytosol)
   Genes: peg_569

7. UDP-N-acetylmuramoyl-L-alanyl-D-glutamyl-meso-2,6-, EC 6.3.2.10, 6.3.2.15
   UDP-N-acetylmuramoyl-L-alanyl-D-gamma-glutamyl-meso-2-6-diaminopimelate + Ala-Ala + ATP -> Phosphate + H+ + ADP + UDP-N-acetylmuramoyl-L-alanyl-D-glutamyl-6-carboxy-L-lysyl-D-alanyl- D-alanine  (cytosol)
   Genes: peg_568

8. rxn03012, EC 3.5.99.-
   L-2-Amino-6-oxopimelate -> H+ + H2O + tetrahydrodipicolinate  (cytosol)
   Genes: none (spontaneous)

9. 2,3,4,5-Tetrahydrodipicolinate:NADP+ oxidoreductase, EC 1.3.1.26
   NADP + tetrahydrodipicolinate <-> NADPH + H+ + Dihydrodipicolinate  (cytosol)
   Genes: peg_143

Subsystem: Lysine biosynthesis